Arginine and proline metabolism in Nocardia nova
Subsystem of 37330.24 (emmamglass/ProbioticsAndWomensHealth), a genome-scale metabolic model of Nocardia nova. It holds 37 reactions and 73 genes.
The model file names no subsystems; reactions are grouped by the subsystem or pathway that their identifiers have in BiGG, VMH, KEGG or MetaCyc, so a group may be only a fragment of its pathway.
The model names genes by KEGG entries, such as rhod:AOT96_05015. These are probably homologs, not this organism's own genes.

1. 4-Guanidinobutanamide amidohydrolase, EC 3.5.1.4
   4-Guanidinobutanamide + H2O -> 4-Guanidinobutanoate + NH3  (cytosol)
   Genes: rhod:AOT96_05015 or nod:FOH10_15260 or nah:F5544_23180 or myn:MyAD_18495 or nfa:NFA_28320 or lagg:B0E33_10030 or nah:F5544_36215 or nno:NONO_c04200

2. N4-Acetylaminobutanal:NAD+ oxidoreductase, EC 1.2.1.3
   N4-Acetylaminobutanal + H2O + NAD <-> 4-Acetamidobutanoate + NADH + 2 H+  (cytosol)
   Genes: nno:NONO_c61390 or gom:D7316_02155 or mhas:MHAS_03050 or nno:NONO_c61610 or sld:T261_0279 or smic:SmB9_32880 or aef:GEV26_09685 or fal:FRAAL0315 or nno:NONO_c11420 or rrz:CS378_10860 or msd:MYSTI_00631 or nno:NONO_c42850 or nno:NONO_c42100 or msg:MSMEI_0320 or psea:WY02_17810 or nno:NONO_c20240

3. L-erythro-4-Hydroxyglutamate:NAD+ oxidoreductase, EC 1.5.1.12, 1.5.99.8
   4-Hydroxy-L-glutamate + NADH + 2 H+ <-> L-4-Hydroxyglutamatesemialdehyde + H2O + NAD  (cytosol)
   Genes: slw:BRW62_04035 or nno:NONO_c64520

4. 5-Aminopentanoate:lipoate oxidoreductase (cyclizing), EC 1.21.4.1
   (R)-Lipoic acid + 5-Aminopentanoate <-> D-Proline + Dihydrolipoate  (cytosol)
   Genes: nno:NONO_c20290 or nno:NONO_c26240 or nno:NONO_c18310 or mdu:MDUV_00200 or nno:NONO_c13230 or nno:NONO_c17400 or mpa:MAP_2523c

5. N-Carbamoylputrescine amidohydrolase, EC 3.5.1.53
   N-Carbamoylputrescine + H2O + 2 H+ -> Putrescine + CO2 + NH3  (cytosol)
   Genes: rhs:A3Q41_01818

6. putrescine:pyruvate aminotransferase, EC 2.6.1.-, 2.6.1.113, 2.6.1.29
   Pyruvate + Putrescine <-> L-Alanine + 4-Aminobutanal  (cytosol)
   Genes: nno:NONO_c53560

7. 4-Aminobutyraldehyde:NAD+ oxidoreductase, EC 1.2.1.3
   4-Aminobutanal + H2O + NADP <-> GABA + NADPH + 2 H+  (cytosol)
   Genes: nno:NONO_c61390 or gom:D7316_02155 or mhas:MHAS_03050 or nno:NONO_c61610 or sld:T261_0279 or smic:SmB9_32880 or aef:GEV26_09685 or fal:FRAAL0315 or nno:NONO_c11420 or rrz:CS378_10860 or msd:MYSTI_00631 or nno:NONO_c42850 or nno:NONO_c42100 or msg:MSMEI_0320 or psea:WY02_17810 or nno:NONO_c20240

8. 1-pyrroline dehydrogenase, EC 1.2.1.-, 1.2.1.19, 1.2.1.3
   H2O + NAD + 4-Aminobutanal <-> NADH + 2 H+ + GABA  (cytosol)
   Genes: nno:NONO_c61390 or gom:D7316_02155 or mhas:MHAS_03050 or nno:NONO_c61610 or sld:T261_0279 or smic:SmB9_32880 or aef:GEV26_09685 or fal:FRAAL0315 or nno:NONO_c11420 or rrz:CS378_10860 or msd:MYSTI_00631 or nno:NONO_c42850 or nno:NONO_c42100 or msg:MSMEI_0320 or psea:WY02_17810 or nno:NONO_c20240

9. Acetyl-Coa:Putrescine N-Acetyltransferase, EC 2.3.1.57
   Acetyl-CoA + Putrescine -> N-Acetylputrescine + CoA + H+  (cytosol)
   Genes: halj:G9465_20700

10. ARGDC, EC 4.1.1.19
   L-Arginine + H+ <-> Agmatine + CO2  (cytosol)
   Genes: nno:NONO_c16420 or nod:FOH10_13985

11. L-erythro-4-Hydroxyglutamate:2-oxoglutarate aminotransferase, EC 2.6.1.1, 2.6.1.23
   (2S,4R)-2-amino-4-hydroxypentanedioate + 2-Oxoglutarate <-> (2R)-2-hydroxy-4-oxopentanedioate + L-Glutamate  (cytosol)
   Genes: tmr:Tmar_0353

12. L-Glutamate 5-semialdehyde:NAD+ oxidoreductase, EC 1.2.1.88, 1.5.1.12
   L-Glutamate5-semialdehyde + H2O + NAD <-> NADH + L-Glutamate + 2 H+  (cytosol)
   Genes: slw:BRW62_04035 or nno:NONO_c64520

13. Amino-Acid N-Acetyltransferase, EC 2.3.1.1
   Acetyl-CoA + L-Glutamate -> CoA + H+ + N-Acetyl-L-glutamate  (cytosol)
   Genes: gry:D7I44_14815 or nno:NONO_c71700 or ade:Adeh_1022 or celz:E5225_12325 or nda:Ndas_3309 or nno:NONO_c54170 or rxy:Rxyl_2877 or bum:AXG89_37275 or nno:NONO_c25400 or mph:MLP_43250

14. ACETYLGLUTKIN-RXN, EC 2.7.2.8
   N-Acetyl-L-glutamate + ATP <-> ADP + n-acetylglutamyl-phosphate  (cytosol)
   Genes: nno:NONO_c25410

15. N-Acetyl-G-Glutamyl-Phosphate Reductase, Irreversible, Mitochondrial, EC 1.2.1.38
   n-acetylglutamyl-phosphate + NADPH + H+ <-> 2-Acetamido-5-oxopentanoate + NADP + Phosphate  (cytosol)
   Genes: nno:NONO_c25390

16. 2-N-acetyl-L-ornithine:2-oxoglutarate 5-aminotransferase, EC 2.6.1.11
   N-Acetylornithine + 2-Oxoglutarate <-> L-Glutamate + 2-Acetamido-5-oxopentanoate  (cytosol)
   Genes: nno:NONO_c25420

17. ATP-L-glutamate 5-phosphotransferase, EC 2.7.2.11
   ATP + L-Glutamate <-> ADP + L-Glutamyl 5-phosphate  (cytosol)
   Genes: nno:NONO_c59250

18. Glutamate-5-Semialdehyde Dehydrogenase, Glyoxysome, EC 1.2.1.41
   L-Glutamyl 5-phosphate + NADPH + H+ -> NADP + Phosphate + L-Glutamate5-semialdehyde  (cytosol)
   Genes: nno:NONO_c58700

19. 2-N-acetyl-L-ornithine:L-glutamate N-acetyltransferase, EC 2.3.1.35
   L-Glutamate + N-Acetylornithine <-> Ornithine + N-Acetyl-L-glutamate  (cytosol)
   Genes: nno:NONO_c25400

20. Carbamoyl-phosphate:L-ornithine carbamoyltransferase, EC 2.1.3.3
   Ornithine + Carbamoylphosphate -> Phosphate + H+ + Citrulline  (cytosol)
   Genes: rgn:RGna_12855 or nno:NONO_c25430

21. Ornithine Decarboxylase, EC 4.1.1.17
   Ornithine + H+ -> CO2 + Putrescine  (cytosol)
   Genes: nno:NONO_c53470

22. L-Ornithine Ammonia-Lyase (Cyclizing; L-Proline-Forming), EC 4.3.1.12
   Ornithine -> L-Proline + NH3  (cytosol)
   Genes: nfa:NFA_48620 or car:cauri_1343

23. Proline Racemase, EC 5.1.1.4
   L-Proline -> D-Proline  (cytosol)
   Genes: hdi:HDIA_0807 or apra:G3A50_21160

24. 1-pyrroline-5-carboxylate reductase, EC 1.5.1.2
   NADP + L-Proline <-> NADPH + 2 H+ + 1-Pyrroline-5-carboxylate  (cytosol)
   Genes: nno:NONO_c70380 or rcp:RCAP_rcc01108

25. 1-pyrroline-5-carboxylate reductase, EC 1.5.1.2
   NAD + L-Proline <-> NADH + 2 H+ + 1-Pyrroline-5-carboxylate  (cytosol)
   Genes: nno:NONO_c70380 or rcp:RCAP_rcc01108

26. Urea:carbon-dioxide ligase (ADP-forming), EC 6.3.4.6
   Urea + ATP + H2CO3 <-> ADP + Phosphate + H+ + Allophanate  (cytosol)
   Genes: nno:NONO_c11910

27. Urea-1-carboxylate amidohydrolase, EC 3.5.1.54
   Allophanate + H2O + 3 H+ -> 2 CO2 + 2 NH3  (cytosol)
   Genes: ndp:E2C04_14660 or nno:NONO_c11900 or acb:A1S_1269

28. HPROa, EC 1.5.1.2
   trans-4-Hydroxy-L-proline + NAD <-> 3-Hydroxy-L-1-pyrroline-5-carboxylate + NADH + 2 H+  (cytosol)
   Genes: nno:NONO_c70380 or rcp:RCAP_rcc01108

29. L-hydroxyproline dehydrogenase (NADP), EC 1.5.1.2
   NADP + trans-4-Hydroxy-L-proline <-> NADPH + 2 H+ + 3-Hydroxy-L-1-pyrroline-5-carboxylate  (cytosol)
   Genes: nno:NONO_c70380 or rcp:RCAP_rcc01108

30. Creatinine amidohydrolase, EC 3.5.2.10
   Creatinine + H2O <-> Creatine  (cytosol)
   Genes: nno:NONO_c57650

31. rxn05124, EC 1.4.3.-, 1.4.3.M3
   gamma-L-Glutamylputrescine + H2O + O2 -> gamma-glutamyl-gamma-butyraldehyde + NH3 + H2O2  (cytosol)
   Genes: tpro:Ga0080559_TMP797

32. rxn05126, EC 1.2.1.-
   gamma-glutamyl-gamma-butyraldehyde + H2O + NAD <-> gamma-Glutamyl-GABA + NADH + 2 H+  (cytosol)
   Genes: nno:NONO_c18260

33. gamma-glutamyl-gamma aminobutyric acid dehydrogenase, EC 1.2.1.-
   H2O + NADP + gamma-glutamyl-gamma-butyraldehyde <-> NADPH + 2 H+ + gamma-Glutamyl-GABA  (cytosol)
   Genes: nno:NONO_c18260

34. ARGININE-DEIMINASE-RXN, EC 3.5.3.6
   H2O + L-Arginine -> NH3 + Citrulline  (cytosol)
   Genes: nno:NONO_c66690

35. AtPAO1, EC 1.5.3.16, 1.5.3.17
   H2O + O2 + Spermine -> H2O2 + Spermidine + 3-Aminopropanal  (cytosol)
   Genes: pkc:PKB_2406

36. Polyamine:Oxygen Oxidoreductase (3-Aminopropanal Or 3-Acetamidopropanal-Forming), EC 1.5.3.17
   H2O + O2 + Spermidine -> H2O2 + Putrescine + 3-Aminopropanal  (cytosol)
   Genes: pkc:PKB_2406

37. Creatinine iminohydrolase, EC 3.5.4.1, 3.5.4.21
   H2O + H+ + Creatinine <-> N-Methylhydantoin + NH3  (cytosol)
   Genes: sfa:Sfla_2548